output_orthofinder_from_CFT073 (PaulineGHG/aucomana): tetradecanoate biosynthesis (mitochondria)
Organism: an organism or community that the file does not name
6 reactions and 1 gene.

1. (3R)-3-hydroxybutanoyl-[acyl-carrier-protein] hydratase (4.2.1.58-RXN)
   a (3R)-3-hydroxybutanoyl-[acp] => H2O + a (2E)-but-2-enoyl-[acp]  (cytosol)
   Genes: UTI89_C1019

2. 3-hydroxydecanoyl-[acyl-carrier-protein] dehydratase (4.2.1.59-RXN)
   a (3R)-3-hydroxyoctanoyl-[acp] => a (2E)-oct-2-enoyl-[acp] + H2O  (cytosol)
   Genes: UTI89_C1019

3. 3-hydroxydecanoyl-[acyl-carrier-protein] dehydratase (RXN-9520)
   a (3R)-3-hydroxyhexanoyl-[acp] => a (2E)-hex-2-enoyl-[acp] + H2O  (cytosol)
   Genes: UTI89_C1019

4. 3-hydroxydecanoyl-[acyl-carrier-protein] dehydratase (RXN-9533)
   a (3R)-3-hydroxydodecanoyl-[acp] => a (2E)-dodec-2-enoyl-[acp] + H2O  (cytosol)
   Genes: UTI89_C1019

5. 3-hydroxydecanoyl-[acyl-carrier-protein] dehydratase (RXN-9537)
   a (3R)-3-hydroxytetradecanoyl-[acp] => a (2E)-tetradec-2-enoyl-[acp] + H2O  (cytosol)
   Genes: UTI89_C1019

6. 3-hydroxydecanoyl-[acyl-carrier-protein] dehydratase (RXN-9655)
   a (3R)-3-hydroxydecanoyl-[acp] => a (2E)-dec-2-enoyl-[acp] + H2O  (cytosol)
   Genes: UTI89_C1019